Fatty Acid Metabolism in an organism or community that the file does not name
Subsystem of SRR9220338.asm1 (Gibbons-Lab/2021_microbiome_course_data), a genome-scale metabolic model of an organism or community that the file does not name. It holds 141 reactions and 16 genes.
The model file names no subsystems; reactions are grouped by the subsystem or pathway that their identifiers have in BiGG, VMH, KEGG or MetaCyc, so a group may be only a fragment of its pathway.

1. 3R 3 Hydroxypentanoyl CoA reductase
   3-Hydroxypentoyl-CoA + NADP+ -> 3 Oxopentanoyl CoA + H+ + NADPH  (cytosol)
   Genes: k141_95_91

2. 3 Oxopentanoyl CoA thiolase
   3 Oxopentanoyl CoA + CoA -> Acetyl-CoA + Propanoyl-CoA  (cytosol)
   Genes: k141_95_90

3. Fatty acid synthase  n C80   lumped reaction, EC 2.3.1.85
   Acetyl-CoA + 8 H+ + 3 Malonyl CoA + 6 NADPH -> 3 CO2 + 4 CoA + 2 H2O + 6 NADP+ + Octanoate (n-C8:0)  (cytosol)
   Genes: k141_13_22 and k141_158_23

4. Fatty acid synthase  n C100, EC 2.3.1.85
   3 H+ + Malonyl CoA + 2 NADPH + Octanoate (n-C8:0) -> CO2 + CoA + Decanoate (n-C10:0) + H2O + 2 NADP+  (cytosol)
   Genes: k141_13_22 and k141_158_23

5. Fatty acid synthase  n C120, EC 2.3.1.85
   Decanoate (n-C10:0) + 3 H+ + Malonyl CoA + 2 NADPH -> CO2 + CoA + Dodecanoate (n-C12:0) + H2O + 2 NADP+  (cytosol)
   Genes: k141_13_22 and k141_158_23

6. Fatty acid synthase  n C140, EC 2.3.1.85
   Dodecanoate (n-C12:0) + 3 H+ + Malonyl CoA + 2 NADPH -> CO2 + CoA + H2O + 2 NADP+ + Tetradecanoate (n-C14:0)  (cytosol)
   Genes: k141_233_54 or (k141_13_22 and k141_158_23)

7. Fatty acid oxidation (tetradecanoate)
   ATP + 7 CoA + 6 FAD + 6 H2O + 6 NAD+ + Tetradecanoate (n-C14:0) -> 7 Acetyl-CoA + AMP + 6 FADH2 + 6 H+ + 6 NADH + Diphosphate  (cytosol)
   Genes: k141_141_68 and k141_77_1

8. Fatty acid synthase  n C160, EC 2.3.1.85
   3 H+ + Malonyl CoA + 2 NADPH + Tetradecanoate (n-C14:0) -> CO2 + CoA + H2O + Hexadecanoate (n-C16:0) + 2 NADP+  (cytosol)
   Genes: k141_13_22 and k141_158_23

9. Fatty acid oxidation (n-C16:0)
   ATP + 8 CoA + 7 FAD + 7 H2O + Hexadecanoate (n-C16:0) + 7 NAD+ -> 8 Acetyl-CoA + AMP + 7 FADH2 + 7 H+ + 7 NADH + Diphosphate  (cytosol)
   Genes: k141_141_68 and k141_77_1

10. Fatty acid synthase  n C180, EC 2.3.1.85
   3 H+ + Hexadecanoate (n-C16:0) + Malonyl CoA + 2 NADPH -> CO2 + CoA + H2O + 2 NADP+ + Octadecanoate (n-C18:0)  (cytosol)
   Genes: k141_13_22 and k141_158_23

11. Fatty acid oxidation (octadecanoate)
   ATP + 9 CoA + 8 FAD + 8 H2O + 8 NAD+ + Octadecanoate (n-C18:0) -> 9 Acetyl-CoA + AMP + 8 FADH2 + 8 H+ + 8 NADH + Diphosphate  (cytosol)
   Genes: k141_141_68 and k141_77_1

12. Fatty acid synthase  n C181
   4 H+ + Hexadecanoate (n-C16:0) + Malonyl CoA + 3 NADPH + O2 -> CO2 + CoA + 3 H2O + 3 NADP+ + Octadecenoate (n-C18:1)  (cytosol)
   Genes: k141_13_22 and k141_158_23

13. FAO10
   ATP + 9 CoA + 7 FAD + 8 H2O + 8 NAD+ + Octadecenoate (n-C18:1) -> 9 Acetyl-CoA + AMP + 7 FADH2 + 8 H+ + 8 NADH + Diphosphate  (cytosol)
   Genes: k141_141_68 and k141_77_1

14. Fatty acid synthase  n C161
   4 H+ + Malonyl CoA + 3 NADPH + O2 + Tetradecanoate (n-C14:0) -> CO2 + CoA + 3 H2O + Hexadecenoate (n-C16:1) + 3 NADP+  (cytosol)
   Genes: k141_13_22 and k141_158_23

15. FAO11
   ATP + 8 CoA + 6 FAD + 7 H2O + Hexadecenoate (n-C16:1) + 7 NAD+ -> 8 Acetyl-CoA + AMP + 6 FADH2 + 7 H+ + 7 NADH + Diphosphate  (cytosol)
   Genes: k141_141_68 and k141_77_1

16. Long-Chain-Fatty-Acid Coenzyme A Ligase
   ATP + CoA + Dodecanoate (n-C12:0) -> AMP + Dodecanoyl-CoA (n-C12:0CoA) + Diphosphate  (cytosol)
   Genes: k141_123_112 or k141_127_3 or k141_13_17 or k141_208_22

17. Acyl CoA dehydrogenase  acyl CoA dehydrogenase  oleicyl CoA   C181d9
   FAD + Octadecenoyl-CoA (n-C18:1CoA) <-> FADH2 + Trans cis octadeca 2 9 dienoyl CoA  (cytosol)
   Genes: k141_197_80

18. 3 hydroxyacyl CoA dehydratase  3 hydroxy  9Z  octadecenyl CoA
   S 3 hydroxy 9Z octadecenyl CoA <-> H2O + Trans cis octadeca 2 9 dienoyl CoA  (cytosol)
   Genes: k141_270_75 or k141_95_91

19. 3 hydroxyacyl CoA dehydratase  3 hydroxy  11Z  octadecenyl CoA
   3 hydroxy 11Z octadecenyl CoA <-> H2O + Trans cis octadeca 2 11 dienoyl CoA  (cytosol)
   Genes: k141_270_75 or k141_95_91

20. Acyl CoA dehydrogenase  vaccenyl CoA
   FAD + Vaccenyl coenzyme A <-> FADH2 + Trans cis octadeca 2 11 dienoyl CoA  (cytosol)
   Genes: k141_197_80

21. 3 hydroxyacyl CoA dehydratase  3 hydroxy  9Z  hexadecenyl CoA
   S 3 hydroxy 9Z hexadecenyl CoA <-> H2O + (E)-hexadec-2-enoyl-CoA  (cytosol)
   Genes: k141_270_75 or k141_95_91

22. Acyl CoA dehydrogenase  cis hexadec 9 enoyl CoA
   FAD + Hexadecenoyl-CoA (n-C16:1CoA) <-> FADH2 + (E)-hexadec-2-enoyl-CoA  (cytosol)
   Genes: k141_197_80

23. 3 hydroxyacyl CoA dehydratase  3 hydroxy  7Z  tetradecenyl CoA
   S 3 hydroxy 7Z tetradecenyl CoA <-> H2O + Trans cis tetradeca 2 7 dienoyl CoA  (cytosol)
   Genes: k141_270_75 or k141_95_91

24. Acyl CoA dehydrogenase  cis tetradec 7 enoyl CoA
   FAD + Tetradecenoyl-CoA (n-C14:1CoA) <-> FADH2 + Trans cis tetradeca 2 7 dienoyl CoA  (cytosol)
   Genes: k141_197_80

25. 3 hydroxyacyl CoA dehydratase  3 hydroxy  5Z  dodedecenyl CoA
   S 3 hydroxy 5Z dodedecenyl CoA <-> Trans cis dodedeca 2 5 dienoyl CoA + H2O  (cytosol)
   Genes: k141_270_75 or k141_95_91

26. Acyl CoA dehydrogenase  cis dodedec 5 enoyl CoA  C121d5
   Cis dodedec 5 enoyl CoA + FAD + H+ <-> Trans cis dodedeca 2 5 dienoyl CoA + FADH2  (cytosol)
   Genes: k141_197_80

27. 3 hydroxyacyl CoA dehydratase  3 hydroxy  7Z  hexadecenyl CoA
   S 3 hydroxy 7Z hexadecenyl CoA <-> H2O + Trans cis hexadeca 2 7 dienoyl CoA  (cytosol)
   Genes: k141_270_75 or k141_95_91

28. Acyl CoA dehydrogenase  cis hexadec 7 enoyl CoA
   FAD + Cis hexadec 7 enoyl CoA <-> FADH2 + Trans cis hexadeca 2 7 dienoyl CoA  (cytosol)
   Genes: k141_197_80

29. 3 hydroxyacyl CoA dehydratase  3 hydroxy  5Z  tetradecenyl CoA
   3-hydroxy-(5Z)-dodecenoyl-CoA <-> H2O + Trans cis tetradeca 2 5 dienoyl CoA  (cytosol)
   Genes: k141_270_75 or k141_95_91

30. Acyl CoA dehydrogenase  cis tetradec 5 enoyl CoA
   FAD + Cis tetradec 5 enoyl CoATetradecenoyl CoA n C141d5CoA <-> FADH2 + Trans cis tetradeca 2 5 dienoyl CoA  (cytosol)
   Genes: k141_197_80

31. 3 hydroxyacyl CoA dehydratase  3 hydroxy  6Z  octadecenyl CoA
   S 3 hydroxy 6Z octadecenyl CoA <-> H2O + Trans cis octadeca 2 6 dienoyl CoA  (cytosol)
   Genes: k141_270_75 or k141_95_91

32. Acyl CoA dehydrogenase  petroselenyl CoA
   FAD + Petroselenic coenzyme A + 2 H+ <-> FADH2 + Trans cis octadeca 2 6 dienoyl CoA  (cytosol)
   Genes: k141_197_80

33. 3 hydroxyacyl CoA dehydratase  3 hydroxy  4Z  hexadecenyl CoA
   S 3 hydroxy 4Z hexadecenyl CoA <-> H2O + Trans cis hexadeca 2 4 dienoyl CoA  (cytosol)
   Genes: k141_270_75 or k141_95_91

34. Acyl CoA dehydrogenase  cis hexadec 4 enoyl CoA
   FAD + Cis hexadec 4 enoyl CoA + H+ <-> FADH2 + Trans cis hexadeca 2 4 dienoyl CoA  (cytosol)
   Genes: k141_197_80

35. 3 hydroxyacyl CoA dehydratase  3 hydroxy  9Z 12Z  octadec dienyl CoA
   S 3 hydroxy 9Z 12Z octadecedienyl CoA <-> H2O + Trans cis cis octadeca 2 9 12 trienoyl CoA  (cytosol)
   Genes: k141_270_75 or k141_95_91

36. Acyl CoA dehydrogenase  linoleic coenzyme A
   FAD + Linoleic coenzyme A <-> FADH2 + Trans cis cis octadeca 2 9 12 trienoyl CoA + 2 H+  (cytosol)
   Genes: k141_197_80

37. 3 hydroxyacyl CoA dehydratase  3 hydroxy  7Z 10Z  hexadec dienyl CoA
   3-hydroxy-(7Z,10Z)-hexadecadienoyl-CoA <-> H2O + Trans cis cis hexadeca 2 7 10 trienoyl CoA  (cytosol)
   Genes: k141_270_75 or k141_95_91

38. Acyl CoA dehydrogenase  cis cis hexadec 7 10 dienoyl CoA
   FAD + Cis cis hexadec 7 10 dienoyl CoA <-> FADH2 + Trans cis cis hexadeca 2 7 10 trienoyl CoA  (cytosol)
   Genes: k141_197_80

39. 3 hydroxyacyl CoA dehydratase  3 hydroxy  5Z 8Z  tetradec dienyl CoA
   S 3 hydroxy 5Z 8Z tetradecedienyl CoA <-> H2O + Trans cis cis tetradec 2 5 8 trienoyl CoA  (cytosol)
   Genes: k141_270_75 or k141_95_91

40. Acyl CoA dehydrogenase  cis cis tetradec 5 8 dienoyl CoA
   FAD + Cis cis tetradec 5 8 dienoyl CoA <-> FADH2 + Trans cis cis tetradec 2 5 8 trienoyl CoA  (cytosol)
   Genes: k141_197_80

41. 3 hydroxyacyl CoA dehydratase  3 hydroxy  6Z  dodedecenyl CoA
   S 3 hydroxy 6Z dodedecenyl CoA <-> Trans cis dodedec 2 6 dienoyl CoA + H2O  (cytosol)
   Genes: k141_270_75 or k141_95_91

42. 3 hydroxyacyl CoA dehydratase  3 hydroxy  4Z  decenyl CoA
   3 Hydroxy 4Z decenoyl CoA <-> 2 trans 4 cis decadienoyl CoA + H2O  (cytosol)
   Genes: k141_270_75 or k141_95_91

43. 2 4 dienoyl CoA reductase
   2 trans 4 cis decadienoyl CoA + H+ + NADPH -> Trans-Dec-2-enoyl-CoA + NADP+  (cytosol)
   Genes: k141_227_16

44. Acyl CoA dehydrogenase  4 cis decenoyl CoA
   4 cis decenoyl CoA + FAD + 2 H+ <-> 2 trans 4 cis decadienoyl CoA + FADH2  (cytosol)
   Genes: k141_197_80

45. Fatty acid  CoA ligase  tetradecenoate, EC 6.2.1.3
   ATP + CoA + Tetradecenoate (n-C14:1) -> AMP + Diphosphate + Tetradecenoyl-CoA (n-C14:1CoA)  (cytosol)
   Genes: k141_123_112 or k141_127_3 or k141_13_17 or k141_208_22

46. Fatty acid CoA ligase  octadecenoate transport via vectoral Co A coupling
   ATP [cytosol] + CoA [cytosol] + H+ [periplasm] + Vaccenic acid [periplasm] -> AMP [cytosol] + H+ [cytosol] + Diphosphate [cytosol] + Vaccenyl coenzyme A [cytosol]
   Genes: k141_123_112

47. Palmitoyl Coenzyme A Hydrolase
   H2O + Vaccenyl coenzyme A -> CoA + H+ + Vaccenic acid  (cytosol)
   Genes: k141_246_9

48. Fatty acid CoA ligase  petroselenic acid transport via vectoral Co A coupling
   ATP [cytosol] + CoA [cytosol] + H+ [periplasm] + Petroselaidic acid [periplasm] -> AMP [cytosol] + H+ [cytosol] + Diphosphate [cytosol] + Petroselenic coenzyme A [cytosol]
   Genes: k141_123_112

49. Fatty acid CoA ligase  linoleic acid transport via vectoral Co A coupling
   ATP [cytosol] + CoA [cytosol] + H+ [periplasm] + Linoleic acid (all cis C18:2) n-6 [periplasm] -> AMP [cytosol] + H+ [cytosol] + Linoleic coenzyme A [cytosol] + Diphosphate [cytosol]
   Genes: k141_123_112

50. Linoleoyl-CoA hydrolase (18:2(9Z,12Z)), EC 3.1.2.2
   H2O + Linoleic coenzyme A -> CoA + H+ + Linoleic acid (all cis C18:2) n-6  (cytosol)
   Genes: k141_246_9

51. Fatty acid  CoA ligase  hexanoate
   ATP + CoA + Hexanoate (n-C6:0) -> AMP + Hexanoyl-CoA (n-C6:0CoA) + Diphosphate  (cytosol)
   Genes: k141_123_112

52. Fatty acid  CoA ligase  heptanoate transport via vectoral Co A coupling
   ATP [cytosol] + CoA [cytosol] + H+ [periplasm] + Heptanoate [periplasm] -> AMP [cytosol] + H+ [cytosol] + Heptanoyl-COA [cytosol] + Diphosphate [cytosol]
   Genes: k141_123_112

53. Acyl CoA dehydrogenase  heptanoyl CoA
   FAD + Heptanoyl-COA + 2 H+ <-> FADH2 + Hep 2 enoyl CoA  (cytosol)
   Genes: k141_197_80

54. 3 hydroxyacyl CoA dehydratase  3 hydroxyheptanoyl CoA
   H2O + Hep 2 enoyl CoA <-> 3 Hydroxyheptanoyl CoA  (cytosol)
   Genes: k141_270_75 or k141_95_91

55. 3 hydroxyacyl CoA dehydrogenase   3 oxoheptaryl CoA
   3 Hydroxyheptanoyl CoA + NAD+ -> 3 oxoheptanoyl CoA + H+ + NADH  (cytosol)
   Genes: k141_95_91

56. Acetyl CoA C acyltransferase  3 oxoheptaryl CoA
   3 oxoheptanoyl CoA + CoA -> Acetyl-CoA + Pentanoyl-CoA  (cytosol)
   Genes: k141_107_57 or k141_95_90

57. Fatty acid CoA thioesterase  pentanoate
   H2O + Pentanoyl-CoA -> CoA + H+ + Pentanoate  (cytosol)
   Genes: k141_246_9

58. Fatty acid  CoA ligase  pentanoate
   ATP + CoA + Pentanoate -> AMP + Diphosphate + Pentanoyl-CoA  (cytosol)
   Genes: k141_123_112

59. Fatty acid CoA thioesterase  heptanoate
   H2O + Heptanoyl-COA -> CoA + H+ + Heptanoate  (cytosol)
   Genes: k141_246_9

60. Acyl-CoA synthetase (7:0)
   ATP + CoA + Heptanoate -> AMP + Heptanoyl-COA + Diphosphate  (cytosol)
   Genes: k141_123_112

61. Fatty acid  CoA ligase  nonanoic acid transport via vectoral Co A coupling
   ATP [cytosol] + CoA [cytosol] + H+ [periplasm] + Nonanoate [periplasm] -> AMP [cytosol] + H+ [cytosol] + Nonanoyl CoA [cytosol] + Diphosphate [cytosol]
   Genes: k141_123_112

62. Acyl CoA dehydrogenase  nonanoyl CoA
   FAD + Nonanoyl CoA <-> FADH2 + Nona 2 enoyl CoA + 2 H+  (cytosol)
   Genes: k141_197_80

63. 3 hydroxyacyl CoA dehydratase  3 hydroxynonanoyl CoA
   H2O + Nona 2 enoyl CoA <-> 3 Hydroxynonanoyl CoA  (cytosol)
   Genes: k141_270_75 or k141_95_91

64. 3 hydroxyacyl CoA dehydrogenase  3 oxononaryl CoA
   3 Hydroxynonanoyl CoA + NAD+ -> 3 Oxononanoyl CoA + H+ + NADH  (cytosol)
   Genes: k141_95_91

65. Acetyl CoA C acyltransferase  3 oxononaryl CoA
   3 Oxononanoyl CoA + CoA -> Acetyl-CoA + Heptanoyl-COA  (cytosol)
   Genes: k141_107_57 or k141_95_90

66. Fatty acid CoA thioesterase  nonanoate
   H2O + Nonanoyl CoA -> CoA + H+ + Nonanoate  (cytosol)
   Genes: k141_246_9

67. Fatty acid  CoA ligase  nonanoic acid
   ATP + CoA + Nonanoate -> AMP + Nonanoyl CoA + Diphosphate  (cytosol)
   Genes: k141_123_112

68. Fatty acid  CoA ligase  Phenyl decanoate transport via vectoral Co A coupling
   ATP [cytosol] + CoA [cytosol] + H+ [periplasm] + 10 Phenyldecanoic acid [periplasm] -> AMP [cytosol] + H+ [cytosol] + Phenyl Decanoyl CoA Phe C100CoA [cytosol] + Diphosphate [cytosol]
   Genes: k141_123_112

69. Acyl CoA dehydrogenase  Phenyldecanoyl CoA
   FAD + Phenyl Decanoyl CoA Phe C100CoA + 2 H+ <-> FADH2 + Phenyl deca 2 enoyl CoA  (cytosol)
   Genes: k141_197_80

70. 3 hydroxyacyl CoA dehydratase  3 hydroxyphenyldecanoyl CoA
   H2O + Phenyl deca 2 enoyl CoA <-> 3 Hydroxyphenyldecanoyl CoA  (cytosol)
   Genes: k141_270_75 or k141_95_91

71. 3 hydroxyacyl CoA dehydrogenase  3 oxophenydecanoyl CoA
   3 Hydroxyphenyldecanoyl CoA + NAD+ -> 3 Oxophenyldecanoyl CoA + H+ + NADH  (cytosol)
   Genes: k141_95_91

72. Acetyl CoA C acyltransferase  3 oxophenyldecanoyl CoA
   3 Oxophenyldecanoyl CoA + CoA -> Acetyl-CoA + Phenyl Octanoyl CoA Phe C80CoA  (cytosol)
   Genes: k141_95_90

73. Acyl CoA dehydrogenase  Phenyloctanoyl CoA
   FAD + Phenyl Octanoyl CoA Phe C80CoA + 2 H+ <-> FADH2 + Phenyl octa 2 enoyl CoA  (cytosol)
   Genes: k141_197_80

74. 3 hydroxyacyl CoA dehydratase  3 hydroxyphenyloctanoyl CoA
   H2O + Phenyl octa 2 enoyl CoA <-> 3 Hydroxyphenyloctanoyl CoA  (cytosol)
   Genes: k141_270_75 or k141_95_91

75. 3 hydroxyacyl CoA dehydrogenase  3 oxophenyoctanoyl CoA
   3 Hydroxyphenyloctanoyl CoA + NAD+ -> 3 Oxophenyloctanoyl CoA + H+ + NADH  (cytosol)
   Genes: k141_95_91

76. Acetyl CoA C acyltransferase  3 oxophenyloctanoyl CoA
   3 Oxophenyloctanoyl CoA + CoA -> Acetyl-CoA + Phenyl Hexanoyl CoA Phe C160CoA  (cytosol)
   Genes: k141_95_90

77. Acyl CoA dehydrogenase  Phenylhexanoyl CoA
   FAD + Phenyl Hexanoyl CoA Phe C160CoA + 2 H+ <-> FADH2 + Phenyl hexa 2 enoyl CoA  (cytosol)
   Genes: k141_197_80

78. 3 hydroxyacyl CoA dehydratase  3 hydroxyphenylhexanoyl CoA
   H2O + Phenyl hexa 2 enoyl CoA <-> 3 Hydroxyphenylhexanoyl CoA  (cytosol)
   Genes: k141_270_75 or k141_95_91

79. 3 hydroxyacyl CoA dehydrogenase  3 oxophenyhexanoyl CoA
   3 Hydroxyphenylhexanoyl CoA + NAD+ -> 3 Oxophenylhexanoyl CoA + H+ + NADH  (cytosol)
   Genes: k141_95_91

80. Acetyl CoA C acyltransferase  3 oxophenylhexanoyl CoA
   3 Oxophenylhexanoyl CoA + CoA -> Acetyl-CoA + 4 Phenyl butyryl CoA Phe C4CoA  (cytosol)
   Genes: k141_95_90

81. Acyl CoA dehydrogenase  Phenylbutyryl CoA
   FAD + 4 Phenyl butyryl CoA Phe C4CoA + 2 H+ <-> FADH2 + 4 Phenyl but 2 enoyl CoA  (cytosol)
   Genes: k141_197_80

82. 3 hydroxyacyl CoA dehydratase  3 hydroxyphenylbutyryl CoA
   H2O + 4 Phenyl but 2 enoyl CoA <-> 3 Hydroxyphenylbutanoyl CoA  (cytosol)
   Genes: k141_270_75 or k141_95_91

83. 3 hydroxyacyl CoA dehydrogenase  3 oxophenybutyryl CoA
   3 Hydroxyphenylbutanoyl CoA + NAD+ -> 3 Oxophenylbutanoyl CoA + H+ + NADH  (cytosol)
   Genes: k141_95_91

84. Acetyl CoA C acyltransferase  3 oxophenylbutyryl CoA
   3 Oxophenylbutanoyl CoA + CoA -> Acetyl-CoA + Phenylacetyl-CoA  (cytosol)
   Genes: k141_95_90

85. Fatty acid  CoA ligase  Phenyl pentanoate transport via vectoral Co A coupling
   ATP [cytosol] + CoA [cytosol] + H+ [periplasm] + 5 phenylvaleric acid [periplasm] -> AMP [cytosol] + H+ [cytosol] + Diphosphate [cytosol] + Phenyl Pentanoyl CoA Phe C50CoA [cytosol]
   Genes: k141_123_112

86. Acyl CoA dehydrogenase  Phenylpentanoyl CoA
   FAD + Phenyl Pentanoyl CoA Phe C50CoA + 2 H+ <-> FADH2 + Phenyl pent 2 enoyl CoA  (cytosol)
   Genes: k141_197_80

87. 3 hydroxyacyl CoA dehydratase  3 hydroxyphenylpentanoyl CoA
   H2O + Phenyl pent 2 enoyl CoA <-> 3 Hydroxyphenylpentanoyl CoA  (cytosol)
   Genes: k141_270_75 or k141_95_91

88. 3 hydroxyacyl CoA dehydrogenase  3 oxophenypentanoyl CoA
   3 Hydroxyphenylpentanoyl CoA + NAD+ -> 3 Oxophenylpentanoyl CoA + H+ + NADH  (cytosol)
   Genes: k141_95_91

89. Acetyl CoA C acyltransferase  3 oxophenylpentaoyl CoA
   3 Oxophenylpentanoyl CoA + CoA -> Acetyl-CoA + 3 Phenyl propionyl CoA Phe C30 CoA  (cytosol)
   Genes: k141_95_90

90. Acyl CoA dehydrogenase  Phenylpropionyl CoA
   FAD + 3 Phenyl propionyl CoA Phe C30 CoA + 2 H+ <-> Cinnamoyl CoA + FADH2  (cytosol)
   Genes: k141_197_80

91. Cinnamoyl CoA Hydrolase
   Cinnamoyl CoA + H2O -> Trans-Cinnamate + CoA + H+  (cytosol)

92. Fatty acid  CoA ligase  Phenyl hexanoate transport via vectoral Co A coupling
   ATP [cytosol] + CoA [cytosol] + H+ [periplasm] + 6 Phenylhexanoic acid [periplasm] -> AMP [cytosol] + H+ [cytosol] + Phenyl Hexanoyl CoA Phe C160CoA [cytosol] + Diphosphate [cytosol]
   Genes: k141_123_112

93. Fatty acid  CoA ligase  Phenyl heptanoate transport via vectoral Co A coupling
   ATP [cytosol] + CoA [cytosol] + H+ [periplasm] + 7 Phenylheptanoic acid [periplasm] -> AMP [cytosol] + H+ [cytosol] + Phenyl Heptanoyl CoA Phe C70CoA [cytosol] + Diphosphate [cytosol]
   Genes: k141_123_112

94. Acyl CoA dehydrogenase  Phenylheptanoyl CoA
   FAD + Phenyl Heptanoyl CoA Phe C70CoA + 2 H+ <-> FADH2 + Phenyl hepta 2 enoyl CoA  (cytosol)
   Genes: k141_197_80

95. 3 hydroxyacyl CoA dehydratase  3 hydroxyphenylheptanoyl CoA
   H2O + Phenyl hepta 2 enoyl CoA <-> 3 Hydroxyphenylheptanoyl CoA  (cytosol)
   Genes: k141_270_75 or k141_95_91

96. 3 hydroxyacyl CoA dehydrogenase  3 oxophenyheptanoyl CoA
   3 Hydroxyphenylheptanoyl CoA + NAD+ -> 3 Oxophenylheptanoyl CoA + H+ + NADH  (cytosol)
   Genes: k141_95_91

97. Acetyl CoA C acyltransferase  3 oxophenylheptanoyl CoA
   3 Oxophenylheptanoyl CoA + CoA -> Acetyl-CoA + Phenyl Pentanoyl CoA Phe C50CoA  (cytosol)
   Genes: k141_95_90

98. Fatty acid  CoA ligase  Phenyl octanoate transport via vectoral Co A coupling
   ATP [cytosol] + CoA [cytosol] + H+ [periplasm] + 8 Phenyloctanoic acid [periplasm] -> AMP [cytosol] + H+ [cytosol] + Phenyl Octanoyl CoA Phe C80CoA [cytosol] + Diphosphate [cytosol]
   Genes: k141_123_112

99. Fatty acid  CoA ligase  Phenyl nonanoate transport via vectoral Co A coupling
   ATP [cytosol] + CoA [cytosol] + H+ [periplasm] + 9 Phenylnonanoic acid [periplasm] -> AMP [cytosol] + H+ [cytosol] + Phenyl nonanoyl CoA Phe C90CoA [cytosol] + Diphosphate [cytosol]
   Genes: k141_123_112

100. Acyl CoA dehydrogenase  Phenylnonanoyl CoA
   FAD + Phenyl nonanoyl CoA Phe C90CoA + 2 H+ <-> FADH2 + Phenyl nona 2 enoyl CoA  (cytosol)
   Genes: k141_197_80

101. 3 hydroxyacyl CoA dehydratase  3 hydroxyphenylnonanoyl CoA
   H2O + Phenyl nona 2 enoyl CoA <-> 3 Hydroxyphenylnonanoyl CoA  (cytosol)
   Genes: k141_270_75 or k141_95_91

102. 3 hydroxyacyl CoA dehydrogenase  3 oxophenynonanoyl CoA
   3 Hydroxyphenylnonanoyl CoA + NAD+ -> 3 Oxophenylnonanoyl CoA + H+ + NADH  (cytosol)
   Genes: k141_95_91

103. Acetyl CoA C acyltransferase  3 oxophenylnonanoyl CoA
   3 Oxophenylnonanoyl CoA + CoA -> Acetyl-CoA + Phenyl Heptanoyl CoA Phe C70CoA  (cytosol)
   Genes: k141_95_90

104. Fatty acid  CoA ligase  6 acetylthiohexanoate transport via vectoral Co A coupling
   6 acetylthiohexanoic acid [periplasm] + ATP [cytosol] + CoA [cytosol] + H+ [periplasm] -> 6 Acetylthiohexanoyl CoA [cytosol] + AMP [cytosol] + H+ [cytosol] + Diphosphate [cytosol]
   Genes: k141_123_112

105. Acyl CoA dehydrogenase  6 acetylthiohexanoyl CoA
   6 Acetylthiohexanoyl CoA + FAD + 2 H+ <-> 6 acetylthiohex 2 enoyl CoA + FADH2  (cytosol)
   Genes: k141_197_80

106. 3 hydroxyacyl CoA dehydratase  3 hydroxy 6 acetylthiohexanoyl CoA
   6 acetylthiohex 2 enoyl CoA + H2O <-> 3 Hydroxy 6 acetylthiohexanoyl CoA  (cytosol)
   Genes: k141_270_75 or k141_95_91

107. 3 hydroxyacyl CoA dehydrogenase  3 oxo 6acetylthiohexanoyl CoA
   3 Hydroxy 6 acetylthiohexanoyl CoA + NAD+ -> 3 Oxo 6 acetylthiohexanoyl CoA + H+ + NADH  (cytosol)
   Genes: k141_95_91

108. Acetyl CoA C acyltransferase  3 oxo 6 acetylthiohexanoyl CoA
   3 Oxo 6 acetylthiohexanoyl CoA + CoA -> 4 Acetylthiobutanoyl CoA + Acetyl-CoA  (cytosol)
   Genes: k141_107_57 or k141_95_90

109. Acyl CoA dehydrogenase  4 acetylthiobutanoyl CoA
   4 Acetylthiobutanoyl CoA + FAD + 2 H+ <-> 4 acetylthiobut 2 enoyl CoA + FADH2  (cytosol)
   Genes: k141_197_80

110. 3 hydroxyacyl CoA dehydratase  3 hydroxy 4 acetylthiobutanoyl CoA
   4 acetylthiobut 2 enoyl CoA + H2O <-> 3 Hydroxy 4 acetylthiobutanyl CoA  (cytosol)
   Genes: k141_270_75 or k141_95_91

111. 3 hydroxyacyl CoA dehydrogenase  3 oxo  11Z  octadecenyl CoA
   3 hydroxy 11Z octadecenyl CoA + NAD+ -> 3 oxo 11Z octadecenyl CoA + H+ + NADH  (cytosol)
   Genes: k141_95_91

112. Acetyl CoA C acyltransferase  cis hexadec 9 enoyl CoA
   3 oxo 11Z octadecenyl CoA + CoA -> Acetyl-CoA + Hexadecenoyl-CoA (n-C16:1CoA)  (cytosol)
   Genes: k141_107_57 or k141_95_90

113. 3 hydroxyacyl CoA dehydrogenase  3 oxo  9Z  hexadecenyl CoA
   S 3 hydroxy 9Z hexadecenyl CoA + NAD+ -> 3 oxo 9Z hexadecenyl CoA + H+ + NADH  (cytosol)
   Genes: k141_95_91

114. Acetyl CoA C acyltransferase  cis tetradec 7 enoyl CoA
   3 oxo 9Z hexadecenyl CoA + CoA -> Acetyl-CoA + Tetradecenoyl-CoA (n-C14:1CoA)  (cytosol)
   Genes: k141_107_57 or k141_95_90

115. 3 hydroxyacyl CoA dehydrogenase  3 oxo  7Z  tetradecenyl CoA
   S 3 hydroxy 7Z tetradecenyl CoA + NAD+ -> 3 oxo 7Z tetradecenyl CoA + H+ + NADH  (cytosol)
   Genes: k141_95_91

116. Acetyl CoA C acyltransferase  cis dodedec 5 enoyl CoA  C121d5
   3 oxo 7Z tetradecenyl CoA + CoA -> Acetyl-CoA + Cis dodedec 5 enoyl CoA  (cytosol)
   Genes: k141_107_57 or k141_95_90

117. 3 hydroxyacyl CoA dehydrogenase  3 oxo  5Z  dodedecenyl CoA
   S 3 hydroxy 5Z dodedecenyl CoA + NAD+ -> 3 oxo 5Z dodedecenyl CoA + H+ + NADH  (cytosol)
   Genes: k141_95_91

118. Acetyl CoA C acyltransferase  cis dec 3 enoyl CoA  C101d3
   3 oxo 5Z dodedecenyl CoA + CoA -> Acetyl-CoA + 1-decanoyl-CoA  (cytosol)
   Genes: k141_107_57 or k141_95_90

119. Decenyl coa cis trans isomerization  cis dec 3 enoyl CoA
   1-decanoyl-CoA -> Trans-Dec-2-enoyl-CoA + H+  (cytosol)
   Genes: k141_95_91

120. 3 hydroxyacyl CoA dehydrogenase  3 oxo  9Z  octadecenyl CoA
   S 3 hydroxy 9Z octadecenyl CoA + NAD+ -> 3 oxo 9Z octadecenyl CoA + H+ + NADH  (cytosol)
   Genes: k141_95_91

121. Acetyl CoA C acyltransferase  cis hexadec 7 enoyl CoA
   3 oxo 9Z octadecenyl CoA + CoA -> Acetyl-CoA + Cis hexadec 7 enoyl CoA  (cytosol)
   Genes: k141_107_57 or k141_95_90

122. 3 hydroxyacyl CoA dehydrogenase  3 oxo  7Z  hexadecenyl CoA
   S 3 hydroxy 7Z hexadecenyl CoA + NAD+ -> 3 oxo 7Z hexadecenyl CoA + H+ + NADH  (cytosol)
   Genes: k141_95_91

123. Acetyl CoA C acyltransferase  cis tetradec 5 enoyl CoA
   3 oxo 7Z hexadecenyl CoA + CoA -> Acetyl-CoA + Cis tetradec 5 enoyl CoATetradecenoyl CoA n C141d5CoA  (cytosol)
   Genes: k141_107_57 or k141_95_90

124. 3 hydroxyacyl CoA dehydrogenase  3 oxo  5Z  tetradecenyl CoA
   3-hydroxy-(5Z)-dodecenoyl-CoA + NAD+ -> 3 oxo 5Z tetradecenyl CoA + H+ + NADH  (cytosol)
   Genes: k141_95_91

125. Acetyl CoA C acyltransferase  cis dodedec 3 enoyl CoA  C121d3
   3 oxo 5Z tetradecenyl CoA + CoA -> Acetyl-CoA + Cis dodedec 3 enoyl CoAdodedecenoyl CoA n C121d3CoA  (cytosol)
   Genes: k141_107_57 or k141_95_90

126. Dodecenyl coa cis trans isomerization  cis dodec 3 enoyl CoA
   Cis dodedec 3 enoyl CoAdodedecenoyl CoA n C121d3CoA -> Trans-Dodec-2-enoyl-CoA  (cytosol)
   Genes: k141_95_91

127. 3 hydroxyacyl CoA dehydrogenase  3 oxo  6Z  octadecenyl CoA
   S 3 hydroxy 6Z octadecenyl CoA + NAD+ -> 3 oxo 6Z octadecenyl CoA + H+ + NADH  (cytosol)
   Genes: k141_95_91

128. Acetyl CoA C acyltransferase  cis hexadec 4 enoyl CoA
   3 oxo 6Z octadecenyl CoA + CoA -> Acetyl-CoA + Cis hexadec 4 enoyl CoA  (cytosol)
   Genes: k141_107_57 or k141_95_90

129. 3 hydroxyacyl CoA dehydrogenase  3 oxo  4Z  hexadecenyl CoA
   S 3 hydroxy 4Z hexadecenyl CoA + NAD+ -> 3 oxo 4Z hexadecenyl CoA + H+ + NADH  (cytosol)
   Genes: k141_95_91

130. Acetyl CoA C acyltransferase  cis tetradec 2 enoyl CoA
   3 oxo 4Z hexadecenyl CoA + CoA -> Acetyl-CoA + Cis tetradec 2 enoyl CoATetradecenoyl CoA n C141 2Z CoA  (cytosol)
   Genes: k141_107_57 or k141_95_90

131. Cis trans enoyl CoA isomerase  cis tetradec 2 enoyl CoA
   Cis tetradec 2 enoyl CoATetradecenoyl CoA n C141 2Z CoA <-> Trans-Tetradec-2-enoyl-CoA  (cytosol)

132. 3 hydroxyacyl CoA dehydrogenase  3 oxo  9Z 12Z  octadec dienyl CoA
   S 3 hydroxy 9Z 12Z octadecedienyl CoA + NAD+ -> 3 oxo 9Z 12Z octadec dienyl CoA + H+ + NADH  (cytosol)
   Genes: k141_95_91

133. Acetyl CoA C acyltransferase  cis cis hexadec 7 10 dienoyl CoA
   3 oxo 9Z 12Z octadec dienyl CoA + CoA -> Acetyl-CoA + Cis cis hexadec 7 10 dienoyl CoA  (cytosol)
   Genes: k141_107_57 or k141_95_90

134. 3 hydroxyacyl CoA dehydrogenase  3 oxo  7Z 10Z  hexadec dienyl CoA
   3-hydroxy-(7Z,10Z)-hexadecadienoyl-CoA + NAD+ -> 3-oxo-(7Z,10Z)-hexadecadienoyl-CoA + H+ + NADH  (cytosol)
   Genes: k141_95_91

135. Acetyl CoA C acyltransferase  cis cis tetradec 5 8 dienoyl CoA
   3-oxo-(7Z,10Z)-hexadecadienoyl-CoA + CoA -> Acetyl-CoA + Cis cis tetradec 5 8 dienoyl CoA  (cytosol)
   Genes: k141_107_57 or k141_95_90

136. 3 hydroxyacyl CoA dehydrogenase  3 oxo  5Z 8Z  tetradec dienyl CoA
   S 3 hydroxy 5Z 8Z tetradecedienyl CoA + NAD+ -> 3 oxo 5Z 8Z tetradec dienyl CoA + H+ + NADH  (cytosol)
   Genes: k141_95_91

137. Acetyl CoA C acyltransferase  cis cis dodedec 3 6 dienoyl CoA
   3 oxo 5Z 8Z tetradec dienyl CoA + CoA -> Acetyl-CoA + Cis cis dodedec 3 6 dienoyl CoA  (cytosol)
   Genes: k141_107_57 or k141_95_90

138. Cis trans isomerization  cis trans isomerization  3Z 6Z dodec dienoyl CoA
   Cis cis dodedec 3 6 dienoyl CoA -> Trans cis dodedec 2 6 dienoyl CoA  (cytosol)
   Genes: k141_95_91

139. 3 hydroxyacyl CoA dehydrogenase  3 oxo  6Z  dodedecenyl CoA
   S 3 hydroxy 6Z dodedecenyl CoA + NAD+ -> 3 oxo 6Z dodedecenyl CoA + H+ + NADH  (cytosol)
   Genes: k141_95_91

140. Acetyl CoA C acyltransferase  4 cis decenoyl CoA
   3 oxo 6Z dodedecenyl CoA + CoA -> Acetyl-CoA + 4 cis decenoyl CoA  (cytosol)
   Genes: k141_107_57 or k141_95_90

141. 3 hydroxyacyl CoA dehydrogenase  3 oxo  4Z  decenyl CoA
   3 Hydroxy 4Z decenoyl CoA + NAD+ -> 3 oxo 4Z decenoyl CoA + H+ + NADH  (cytosol)
   Genes: k141_95_91

Genes: k141_95_91, k141_227_16, k141_197_80, k141_270_75, k141_246_9, k141_123_112, k141_127_3, k141_13_17, k141_208_22, k141_141_68, k141_77_1, k141_13_22, k141_158_23, k141_233_54, k141_107_57, k141_95_90